One subsystem of Path2Models BMID000000142818, a genome-scale metabolic model of Chlamydia trachomatis serovar G (strain G/9768): 1 reaction and 4 genes.
The model assigns no subsystems; reactions are grouped by the KEGG pathway of their KEGG reaction, so a group may be only a fragment of its pathway. Arrows are two-way because the pipeline did not curate directions.

- H(+) + malonyl-CoA(5-) + ADP + phosphate ⇌ acetyl-CoA(4-) + ATP + bicarbonate in the intracellular. Acetyl-CoA:carbon-dioxide ligase (ADP-forming) (EC 6.4.1.2), encoded by G9768_00635 or G9768_00640 or G9768_01360 or G9768_01505.

Subsystem: Aflatoxin biosynthesis